Pathway: Tryptophan metabolism - Sphingobium sp. YG1
KEGG pathway spyg00380
Organism: Sphingobium sp. YG1 (Prokaryotes > Bacteria > Alphaproteobacteria > Sphingobium)
Genes are placed on KEGG's reference pathway by orthology. The organism may not use every step.
Class: Metabolism > Amino acid metabolism

Reactions
3-Hydroxyanthranilate => Cinnavalininate. 2 3-Hydroxyanthranilate + 4 Oxygen <=> Cinnavalininate + 2 Superoxide + 2 Hydrogen peroxide + 2 H+ (R02670, EC 1.11.1.21, 1.11.1.6). Catalysed by catalase: YGS_C2P0820, YGS_C2P1350; catalase-peroxidase: YGS_C2P1014.
Indole-3-acetaldehyde => Indole-3-acetate. Indole-3-acetaldehyde + NAD+ + H2O <=> Indole-3-acetate + NADH + H+ (R02678, EC 1.2.1.3). Catalysed by aldehyde dehydrogenase (NAD+): YGS_C1P1170, YGS_C1P2757, YGS_C2P0067, YGS_C2P0406, YGS_C2P0562, YGS_C2P0721, YGS_C2P1470.
(Indol-3-yl)acetamide => Indole-3-acetate. (Indol-3-yl)acetamide + H2O <=> Indole-3-acetate + Ammonia (R03096, EC 3.5.1.4). Catalysed by amidase: YGS_C2P1356.
3-Hydroxykynurenamine => 4,8-Dihydroxyquinoline. 3-Hydroxykynurenamine + Oxygen <=> 4,8-Dihydroxyquinoline + Ammonia + Hydrogen peroxide (R04907, EC 1.4.3.4). Catalysed by monoamine oxidase: YGS_C1P1983.
2-Oxoadipate => Glutaryl-CoA. 2-Oxoadipate + CoA + NAD+ <=> Glutaryl-CoA + CO2 + NADH + H+ (R01933, EC 1.2.1.-). Catalysed by dihydrolipoyl dehydrogenase: YGS_C1P0322, YGS_C1P0942; 2-oxoglutarate dehydrogenase E2 component (dihydrolipoamide succinyltransferase): YGS_C1P0320.
Crotonoyl-CoA => (S)-3-Hydroxybutanoyl-CoA. (S)-3-Hydroxybutanoyl-CoA <=> Crotonoyl-CoA + H2O (R03026, EC 4.2.1.17). Catalysed by enoyl-CoA hydratase: YGS_C1P0431, YGS_C2P1089; 3-hydroxyacyl-CoA dehydrogenase / enoyl-CoA hydratase / 3-hydroxybutyryl-CoA epimerase: YGS_C1P0425.
(S)-3-Hydroxybutanoyl-CoA => Acetoacetyl-CoA. (S)-3-Hydroxybutanoyl-CoA + NAD+ <=> Acetoacetyl-CoA + NADH + H+ (R01975, EC 1.1.1.35). Catalysed by 3-hydroxyacyl-CoA dehydrogenase / enoyl-CoA hydratase / 3-hydroxybutyryl-CoA epimerase: YGS_C1P0425.
Acetoacetyl-CoA => Acetyl-CoA. 2 Acetyl-CoA <=> CoA + Acetoacetyl-CoA (R00238, EC 2.3.1.16, 2.3.1.9). Catalysed by acetyl-CoA C-acetyltransferase: YGS_C1P0426, YGS_C1P1101, YGS_C1P1322, YGS_C2P1011.
5-Hydroxykynurenamine => 4,6-Dihydroxyquinoline. 5-Hydroxykynurenamine + H2O + Oxygen <=> 4,6-Dihydroxyquinoline + Ammonia + Hydrogen peroxide + H2O (R04908, EC 1.4.3.4). Catalysed by monoamine oxidase: YGS_C1P1983.
Serotonin => 5-Hydroxyindoleacetaldehyde. Serotonin + H2O + Oxygen <=> 5-Hydroxyindoleacetaldehyde + Ammonia + Hydrogen peroxide (R02908, EC 1.4.3.4). Catalysed by monoamine oxidase: YGS_C1P1983.
5-Hydroxyindoleacetaldehyde => 5-Hydroxyindoleacetate. 5-Hydroxyindoleacetaldehyde + NAD+ + H2O <=> 5-Hydroxyindoleacetate + H+ + NADH (R04903, EC 1.2.1.3). Catalysed by aldehyde dehydrogenase (NAD+): YGS_C1P1170, YGS_C1P2757, YGS_C2P0067, YGS_C2P0406, YGS_C2P0562, YGS_C2P0721, YGS_C2P1470.
Tryptamine => Indole-3-acetaldehyde. Tryptamine + H2O + Oxygen <=> Indole-3-acetaldehyde + Ammonia + Hydrogen peroxide (R02173, EC 1.4.3.4). Catalysed by monoamine oxidase: YGS_C1P1983.
